Valine, leucine and isoleucine degradation in Bacteroidales bacterium UBA1176
Subsystem of 1950378.0 (lanl/friendlyNets), a genome-scale metabolic model of Bacteroidales bacterium UBA1176. It holds 18 reactions and 11 genes.
The model file names no subsystems; reactions are grouped by the subsystem or pathway that their identifiers have in BiGG, VMH, KEGG or MetaCyc, so a group may be only a fragment of its pathway.

reaction | equation | compartment | EC | gene rule | PMID
Propanoyl-CoA:carbon-dioxide ligase (ADP-forming) | Propionyl-CoA + ATP + H2CO3 -> D-methylmalonyl-CoA + ADP + Phosphate + H+ | cytosol | 6.4.1.3 | MDA3823438.1 or MDA3823136.1 | -
Methylmalonyl-CoA epimerase | L-methylmalonyl-CoA <-> D-methylmalonyl-CoA | cytosol | 5.1.99.1 | MDA3823480.1 | -
2-methylpropanoyl-CoA:enzyme N6-(dihydrolipoyl)lysine S-(2-methylpropanoyl)transferase | Dihydrolipoamide + Isobutyryl-CoA <-> CoA + S-(2-Methylpropionyl)-dihydrolipoamide | cytosol | 2.3.1.168 | MDA3823079.1 | -
rxn07431 | Lipoamide + 2-Methyl-1-hydroxypropyl-TPP <-> TPP + S-(2-Methylpropionyl)-dihydrolipoamide | cytosol | 1.2.4.4 | MDA3822475.1 and MDA3822475.1 | -
rxn07434 | 3MOP + TPP + H+ -> 2-Methyl-1-hydroxybutyl-TPP + CO2 | cytosol | 1.2.4.4 | MDA3822475.1 and MDA3822475.1 | -
rxn07435 | Lipoamide + 2-Methyl-1-hydroxybutyl-TPP <-> S-(2-Methylbutanoyl)-dihydrolipoamide-E + TPP | cytosol | 1.2.4.4 | MDA3822475.1 and MDA3822475.1 | -
rxn07433 | 3-Methyl-1-hydroxybutyl-TPP + Lipoamide <-> S-(3-Methylbutanoyl)-dihydrolipoamide-E + TPP | cytosol | 1.2.4.4 | MDA3822475.1 and MDA3822475.1 | -
rxn07430 | TPP + H+ + 3-Methyl-2-oxobutanoate -> CO2 + 2-Methyl-1-hydroxypropyl-TPP | cytosol | 1.2.4.4 | MDA3822475.1 and MDA3822475.1 | -
rxn07432 | TPP + H+ + 4MOP -> CO2 + 3-Methyl-1-hydroxybutyl-TPP | cytosol | 1.2.4.4 | MDA3822475.1 and MDA3822475.1 | -
3-methylbutanoyl-CoA:enzyme N6-(dihydrolipoyl)lysine S-(3-methylbutanoyl)transferase | Isovaleryl-CoA + Dihydrolipoamide <-> CoA + S-(3-Methylbutanoyl)-dihydrolipoamide-E | cytosol | 2.3.1.168 | MDA3823079.1 | -
(S)-2-methylbutanoyl-CoA:enzyme N6-(dihydrolipoyl)lysine S-(2-methylbutanoyl)transferase | 2-Methylbutyryl-CoA + Dihydrolipoamide <-> CoA + S-(2-Methylbutanoyl)-dihydrolipoamide-E | cytosol | 2.3.1.168 | MDA3823079.1 | -
(S)-3-Hydroxy-3-methylglutaryl-CoA hydro-lyase (trans-3-methylglutaconyl-CoA-forming) | HMG-CoA <-> 3-Methylglutaconyl-CoA + H2O | cytosol | 4.2.1.18 | MDA3823534.1 | -
L-Isoleucine:2-oxoglutarate aminotransferase | L-Isoleucine + 2-Oxoglutarate <-> L-Glutamate + 3MOP | cytosol | 2.6.1.42 | MDA3822937.1 | -
L-Valine:2-oxoglutarate aminotransferase | L-Valine + 2-Oxoglutarate <-> L-Glutamate + 3-Methyl-2-oxobutanoate | cytosol | 2.6.1.42, 2.6.1.6 | MDA3822937.1 | -
L-Leucine:2-oxoglutarate aminotransferase | 2-Oxoglutarate + L-Leucine <-> 4MOP + L-Glutamate | cytosol | 2.6.1.42, 2.6.1.6, 2.6.1.67 | MDA3822937.1 | -
(R)-Methylmalonyl-CoA CoA-carbonylmutase | L-methylmalonyl-CoA <-> Succinyl-CoA | cytosol | 5.4.99.2 | MDA3823738.1 or MDA3823739.1 | -
3-Methylcrotonoyl-CoA:carbon-dioxide ligase (ADP-forming) | Dimethylacryloyl-CoA + ATP + H2CO3 -> ADP + Phosphate + H+ + 3-Methylglutaconyl-CoA | cytosol | 6.4.1.4 | MDA3823533.1 | -
acetyl-CoA:propanoyl-CoA 2-C-acetyltransferase | Acetyl-CoA + Propionyl-CoA <-> 2-Methylacetoacetyl-CoA + CoA | cytosol | 2.3.1.16, 2.3.1.9 | MDA3822261.1 | -